One subsystem of 1263008.0 (lanl/friendlyNets), a genome-scale metabolic model of Firmicutes bacterium CAG:194: 34 reactions and 17 genes.
The model file names no subsystems; reactions are grouped by the subsystem or pathway that their identifiers have in BiGG, VMH, KEGG or MetaCyc, so a group may be only a fragment of its pathway.

1. ATP:cob(I)yrinic acid-a,c-diamide Cobeta-adenosyltransferase, EC 2.5.1.17
   Cob(I)yrinate diamide + ATP + H+ => Triphosphate + Adenosyl cobyrinate diamide  (cytosol)
   Genes: CCZ28508.1

2. adenosylcobyric acid synthase (glutamine-hydrolysing), EC 6.3.5.10
   4 H2O + 4 ATP + 4 L-Glutamine + Adenosyl cobyrinate diamide => 4 ADP + 4 Phosphate + 4 L-Glutamate + 4 H+ + Adenosylcobyric acid  (cytosol)
   Genes: CCZ27551.1

3. L-Glutamate:tRNA(Glu) ligase (AMP-forming), EC 6.1.1.17, 6.1.1.24
   tRNA-Glu + ATP + L-Glutamate => L-Glutamyl-tRNA-Glu + PPi + AMP + H+  (cytosol)
   Genes: CCZ29415.1 or CCZ29415.1

4. L-glutamate-semialdehyde: NADP+ oxidoreductase(L-glutamyl-tRNA(Glu)-forming), EC 1.2.1.70
   NADPH + H+ + L-Glutamyl-tRNA-Glu => NADP + L-Glutamate1-semialdehyde + tRNA-Glu  (cytosol)

5. (S)-4-Amino-5-oxopentanoate 4,5-aminomutase, EC 5.4.3.8
   L-Glutamate1-semialdehyde => 5-Aminolevulinate  (cytosol)

6. 5-aminolevulinate hydro-lyase (adding 5-aminolevulinate and cyclizing; porphobilinogen-forming), EC 4.2.1.24
   2 5-Aminolevulinate => 2 H2O + H+ + Porphobilinogen  (cytosol)

7. porphobilinogen:(4-[2-carboxyethyl]-3-[carboxymethyl]pyrrol-2-yl)methyltransferase (hydrolysing), EC 2.5.1.61, 4.3.1.8
   4 Porphobilinogen + H2O => Hydroxymethylbilane + 4 NH3  (cytosol)

8. Hydroxymethylbilane hydro-lyase(cyclizing), EC 4.2.1.75
   Hydroxymethylbilane => UroporphyrinogenIII + H2O  (cytosol)

9. S-Adenosyl-L-methionine:uroporphyrin-III C-methyltransferase, EC 2.1.1.107
   2 S-Adenosyl-L-methionine + UroporphyrinogenIII => 2 S-Adenosyl-homocysteine + H+ + Precorrin 2  (cytosol)

10. cobalt-precorrin-4 methyltransferase, EC 2.1.1.133
   S-Adenosyl-L-methionine + Cobalt-precorrin 4 <=> S-Adenosyl-homocysteine + Cobalt-precorrin 5 + H+  (cytosol)
   Genes: CCZ27541.1

11. S-adenosyl-L-methionine:cobalt-precorrin-5B (C1)-methyltransferase, EC 2.1.1.195
   S-Adenosyl-L-methionine + Cobalt-precorrin 5B <=> Cobalt-precorrin 6 + S-Adenosyl-homocysteine + H+  (cytosol)
   Genes: CCZ27542.1

12. precorrin-3B C17-methyltransferase, EC 2.1.1.131
   Cobalt-precorrin 3 + S-Adenosyl-L-methionine <=> S-Adenosyl-homocysteine + Cobalt-precorrin 4  (cytosol)
   Genes: CCZ27539.1

13. rxn07588, EC 2.1.1.-, 2.1.1.132
   Cobalt-precorrin 6B + S-Adenosyl-L-methionine <=> S-Adenosyl-homocysteine + H+ + Cobalt-precorrin 7  (cytosol)
   Genes: CCZ27538.1

14. S-adenosyl-L-methionine:cobalt-precorrin-7 C5-methyltransferase, EC 2.1.1.289
   S-Adenosyl-L-methionine + Cobalt-precorrin 7 <=> S-Adenosyl-homocysteine + H+ + Cobalt-precorrin 8  (cytosol)
   Genes: CCZ27538.1

15. precorrin-8X methylmutase, EC 5.4.1.2, 5.4.99.60
   Cobalt-precorrin 8 + 2 H+ <=> Cobyrinate  (cytosol)
   Genes: CCZ27543.1

16. cobyrinate:L-glutamine amido-ligase (ADP-forming), EC 6.3.5.11
   2 H2O + 2 ATP + 2 L-Glutamine + Cobyrinate => Cob(II)yrinate diamide + 2 ADP + 2 Phosphate + 2 L-Glutamate + 2 H+  (cytosol)
   Genes: CCZ27537.1

17. S-adenosyl-L-methionine:precorrin-7 C15-methyltransferase (C-12-decarboxylating), EC 2.1.1.196
   Cobalt-precorrin 7 + S-Adenosyl-L-methionine => CO2 + S-Adenosyl-homocysteine + Cobalt-precorrin 8  (cytosol)
   Genes: CCZ27538.1

18. precorrin-6A reductase, EC 1.3.1.54
   NADPH + H+ + Cobalt-precorrin 6 <=> NADP + Cobalt-precorrin 6B  (cytosol)
   Genes: CCZ27538.1

19. cobalt-precorrin 5A acylhydrolase, EC 3.7.1.12
   H2O + Cobalt-precorrin 5 <=> Cobalt-precorrin 5B + Acetaldehyde  (cytosol)
   Genes: CCZ27540.1

20. S-Adenosyl-L-methionine:uroporphyrin-III C-methyltransferase, EC 1.3.1.76
   Precorrin 2 + NAD => NADH + 2 H+ + Sirohydrochlorin  (cytosol)

21. sirohydrochlorin cobalt-lyase, EC 4.99.1.3
   Co2+ + Sirohydrochlorin <=> Cobalt-precorrin 2 + 2 H+  (cytosol)
   Genes: CCZ27555.1

22. S-Adenosyl-L-methionine:uroporphyrin-III C-methyltransferase, EC 4.99.1.4
   Sirohydrochlorin + Fe2+ => 2 H+ + Siroheme  (cytosol)

23. adenosylcobyric acid:(R)-1-aminopropan-2-yl phosphate ligase, EC 6.3.1.10
   (R)-1-Aminopropan-2-yl phosphate + Adenosylcobyric acid + ATP => Adenosyl cobinamide phosphate + ADP + Phosphate + H+  (cytosol)
   Genes: CCZ27545.1

24. Adenosyl cobinamide phosphate guanyltransferase, EC 2.7.7.62
   GTP + Adenosyl cobinamide phosphate => Adenosylcobinamide-GDP + PPi + H+  (cytosol)
   Genes: CCZ27549.1

25. Adenosylcobalamin 5'-phosphate synthase, EC 2.7.8.26
   alpha-Ribazole + Adenosylcobinamide-GDP <=> Calomide + H+ + GMP  (cytosol)
   Genes: CCZ27548.1

26. adenosylcobyric acid:(R)-1-aminopropan-2-ol ligase (ADP-forming), EC 6.3.1.10
   1-Aminopropan-2-ol + ATP + Adenosylcobyric acid => ADP + Phosphate + H+ + Adenosyl cobinamide  (cytosol)
   Genes: CCZ27545.1

27. Adenosyl cobinamide kinase, EC 2.7.1.156
   Adenosyl cobinamide + ATP => ADP + H+ + Adenosyl cobinamide phosphate  (cytosol)
   Genes: CCZ27549.1

28. rxn04413, EC 2.7.1.156
   GTP + Adenosyl cobinamide => GDP + H+ + Adenosyl cobinamide phosphate  (cytosol)
   Genes: CCZ27549.1

29. L-threonine-O-3-phosphate carboxy-lyase, EC 4.1.1.81
   L-Threonine phosphate + H+ => CO2 + (R)-1-Aminopropan-2-yl phosphate  (cytosol)
   Genes: CCZ27544.1

30. ATP:cobinamide Cobeta-adenosyltransferase, EC 2.5.1.17
   Cobinamide + ATP + H+ => Triphosphate + Adenosyl cobinamide  (cytosol)
   Genes: CCZ28508.1

31. ATP:cob(I)alamin Co-beta-adenosyltransferase, EC 2.5.1.17
   ATP + Cbl => Calomide + Triphosphate  (cytosol)
   Genes: CCZ28508.1

32. Nicotinate-nucleotide:dimethylbenzimidazole phospho-D-ribosyltransferase, EC 2.4.2.21
   Dimethylbenzimidazole + Nicotinate ribonucleotide <=> H+ + Niacin + alpha-Ribazole 5'-phosphate  (cytosol)
   Genes: CCZ27550.1

33. alpha-ribazole 5-phosphate phosphatase, EC 3.1.3.73
   alpha-Ribazole 5'-phosphate + H2O => alpha-Ribazole + Phosphate  (cytosol)
   Genes: CCZ27546.1

34. 7(1)-hydroxychlorophyll-a:NAD+ oxidoreductase, EC 1.1.1.294
   NAD + 7(1)-Hydroxychlorophyll a => NADH + H+ + Chlorophyll b  (cytosol)

Genes: CCZ27541.1, CCZ27545.1, CCZ28508.1, CCZ29415.1, CCZ27544.1, CCZ27549.1, CCZ27551.1, CCZ27543.1, CCZ27540.1, CCZ27555.1, CCZ27542.1, CCZ27546.1, CCZ27548.1, CCZ27537.1, CCZ27550.1, CCZ27539.1, CCZ27538.1

Subsystem: Porphyrin and chlorophyll metabolism